Organism: Mus musculus
Category: Metabolic

## Summary
A triglyceride (TG, triacylglycerol, TAG, or triacylglyceride) is an ester derived from glycerol and three fatty acids. Triglycerides are the main constituents of body fat in humans and other animals, as well as vegetable fat. They are also present in the blood to enable the bidirectional transference of adipose fat and blood glucose from the liver, and are a major component of human skin oils (Wikipedia). De novo biosynthesis of triglycerides is also known as the phosphatidic acid pathway, and it is mainly associated with the liver and adipose tissue. All membrane-localized enzymes are coloured dark green in the image. First, dihydroxyacetone phosphate (or glycerone phosphate) from glycolysis is used by the cytosolic enzyme glycerol-3-phosphate dehydrogenase [NAD(+)] to synthesize sn-glycerol 3-phosphate. Second, the mitochondrial outer membrane enzyme glycerol-3-phosphate acyltransferase esterifies an acyl-group to the sn-1 position of sn-glycerol 3-phosphate to form 1-acyl-sn-glycerol 3-phosphate (lysophosphatidic acid or LPA). The next three steps are localized to the endoplasmic reticulum membrane. The enzyme 1-acyl-sn-glycerol-3-phosphate acyltransferase converts LPA into phosphatidic acid (1,2-diacyl-sn-glycerol 3-phosphate) by esterifying an acyl-group to the sn-2 position of the glycerol backbone. Next, magnesium-dependent phosphatidate phosphatase catalyzes the conversion of phosphatidic acid into diacylglycerol. Last, the enzyme diacylglycerol O-acyltransferase synthesizes triacylglycerol from diacylglycerol and a fatty acyl-CoA.

## Proteins
Diacylglycerol O-acyltransferase 1 (Dgat1, Q9Z2A7); Glycerol-3-phosphate acyltransferase 1, mitochondrial (Gpam, Q61586); Phosphatidate phosphatase LPIN1 (Lpin1, Q91ZP3); 1-acyl-sn-glycerol-3-phosphate acyltransferase beta (Agpat2, Q8K3K7); Glycerol-3-phosphate dehydrogenase [NAD(+)], cytoplasmic (Gpd1, P13707)

## Metabolites
Coenzyme A; DG(22:5(4Z,7Z,10Z,13Z,16Z)/22:5(4Z,7Z,10Z,13Z,16Z)/0:0); Dihydroxyacetone phosphate; Glycerol 3-phosphate; Hydrogen Ion; LPA(22:5(4Z,7Z,10Z,13Z,16Z)/0:0); NAD; NADH; Osbondoyl-CoA; PA(22:5(4Z,7Z,10Z,13Z,16Z)/22:5(4Z,7Z,10Z,13Z,16Z)); Phosphate; TG(22:5(4Z,7Z,10Z,13Z,16Z)/22:5(4Z,7Z,10Z,13Z,16Z)/22:5(4Z,7Z,10Z,13Z,16Z)); Water

## Reactions
1. NADH + Dihydroxyacetone phosphate + Hydrogen Ion => NAD + Glycerol 3-phosphate; enzyme: Glycerol-3-phosphate dehydrogenase [NAD(+)], cytoplasmic (Gpd1)
2. Osbondoyl-CoA + Glycerol 3-phosphate => Coenzyme A + LPA(22:5(4Z,7Z,10Z,13Z,16Z)/0:0); enzyme: Glycerol-3-phosphate acyltransferase 1, mitochondrial (Gpam)
3. Transport: LPA(22:5(4Z,7Z,10Z,13Z,16Z)/0:0) [Mitochondrial Outer Membrane] => LPA(22:5(4Z,7Z,10Z,13Z,16Z)/0:0) [Endoplasmic Reticulum Membrane]
4. Osbondoyl-CoA + LPA(22:5(4Z,7Z,10Z,13Z,16Z)/0:0) => Coenzyme A + PA(22:5(4Z,7Z,10Z,13Z,16Z)/22:5(4Z,7Z,10Z,13Z,16Z)); enzyme: 1-acyl-sn-glycerol-3-phosphate acyltransferase beta (Agpat2)
5. Water + PA(22:5(4Z,7Z,10Z,13Z,16Z)/22:5(4Z,7Z,10Z,13Z,16Z)) => Phosphate + DG(22:5(4Z,7Z,10Z,13Z,16Z)/22:5(4Z,7Z,10Z,13Z,16Z)/0:0); enzyme: Phosphatidate phosphatase LPIN1 (Lpin1)
6. Osbondoyl-CoA + DG(22:5(4Z,7Z,10Z,13Z,16Z)/22:5(4Z,7Z,10Z,13Z,16Z)/0:0) => Coenzyme A + TG(22:5(4Z,7Z,10Z,13Z,16Z)/22:5(4Z,7Z,10Z,13Z,16Z)/22:5(4Z,7Z,10Z,13Z,16Z)); enzyme: Diacylglycerol O-acyltransferase 1 (Dgat1)

## Linked pathways
Glycolysis via Dihydroxyacetone phosphate

Pathway: De Novo Triacylglycerol Biosynthesis TG(22:5(4Z,7Z,10Z,13Z,16Z)/22:5(4Z,7Z,10Z,13Z,16Z)/22:5(4Z,7Z,10Z,13Z,16Z)) (SMP0068369, PW069379)